Growth in Saccharomyces cerevisiae S288C
Subsystem of The Consensus Genome-Scale Metabolic Model of Yeast (nsdeshmukh306-ai/cncm-i745-digital-twin), a genome-scale metabolic model of Saccharomyces cerevisiae S288C. It holds 9 reactions.

reaction | equation | compartment | EC | gene rule | PMID
r_2108: lipid pseudoreaction - merge | lipid backbone + lipid chain → lipid | cytoplasm | - | - | 18687109
r_4041: biomass pseudoreaction | 55.3 ATP + 55.3 H2O + lipid + 3 NADPH + protein + carbohydrate + RNA + DNA + cofactor + ion → 55.3 ADP + biomass + 52.3 H+ + 3 NADP(+) + 55.3 phosphate | cytoplasm | - | - | -
r_4598: cofactor pseudoreaction | 0.00019 CoA + 1e-05 FAD + 1e-06 glutathione + 0.0173732 H+ + 0.00265 NAD + 0.00015 NADH + 0.00057 NADP(+) + 0.0027 NADPH + 0.00099 riboflavin + 1.2e-06 TDP + 6.34e-05 THF + 1e-06 heme a → cofactor | cytoplasm | - | - | -
r_4046: non-growth associated maintenance reaction | ATP + H2O → ADP + H+ + phosphate | cytoplasm | - | - | -
r_4047: protein pseudoreaction | 0.347737 Ala-tRNA(Ala) + 0.194296 Arg-tRNA(Arg) + 0.191468 Asn-tRNA(Asn) + 0.24036 Asp-tRNA(Asp) + 0.0375595 Cys-tRNA(Cys) + 0.14116 Gln-tRNA(Gln) + 0.296487 Glu-tRNA(Glu) + 0.283749 Gly-tRNA(Gly) + 0.0835671 His-tRNA(His) + 0.26549 Ile-tRNA(Ile) + 0.362523 Leu-tRNA(Leu) + 0.3294 Lys-tRNA(Lys) + 0.0814975 Met-tRNA(Met) + 0.166796 Phe-tRNA(Phe) + 0.179821 Pro-tRNA(Pro) + 0.277726 Ser-tRNA(Ser) + 0.235173 Thr-tRNA(Thr) + 0.0385698 Trp-tRNA(Trp) + 0.123026 Tyr-tRNA(Tyr) + 0.314605 Val-tRNA(Val) → 4.17786 H+ + 0.347737 tRNA(Ala) + 0.194296 tRNA(Arg) + 0.191468 tRNA(Asn) + 0.24036 tRNA(Asp) + 0.0375595 tRNA(Cys) + 0.14116 tRNA(Gln) + 0.296487 tRNA(Glu) + 0.283749 tRNA(Gly) + 0.0835671 tRNA(His) + 0.26549 tRNA(Ile) + 0.362523 tRNA(Leu) + 0.3294 tRNA(Lys) + 0.0814975 tRNA(Met) + 0.166796 tRNA(Phe) + 0.179821 tRNA(Pro) + 0.277726 tRNA(Ser) + 0.235173 tRNA(Thr) + 0.0385698 tRNA(Trp) + 0.123026 tRNA(Tyr) + 0.314605 tRNA(Val) + protein | cytoplasm | - | - | -
r_4048: carbohydrate pseudoreaction | 0.73914 (1->3)-beta-D-glucan [cell envelope] + 0.24696 (1->6)-beta-D-glucan [cell envelope] + 0.02361 chitin [cytoplasm] + 0.35689 glycogen [cytoplasm] + 0.70204 mannan [cytoplasm] + 0.13655 trehalose [cytoplasm] → carbohydrate [cytoplasm] | several | - | - | -
r_4049: RNA pseudoreaction | 0.0445348 AMP + 0.0432762 CMP + 0.0445348 GMP + 0.380676 H+ + 0.0579921 UMP → RNA | cytoplasm | - | - | -
r_4050: DNA pseudoreaction | 0.0036 dAMP + 0.0024 dCMP + 0.0024 dGMP + 0.0036 dTMP + 0.024 H+ → DNA | cytoplasm | - | - | -
r_4599: ion pseudoreaction | 0.0224361 H+ + 3.04e-05 iron(2+) + 0.00363 potassium + 0.00397 sodium + 0.02 sulphate + 0.00129 chloride + 0.00273 Mn(2+) + 0.000748 Zn(2+) + 0.000217 Ca(2+) + 0.00124254 Mg(2+) + 0.000659 Cu2(+) → ion | cytoplasm | - | - | -